Ubiquinone and other terpenoid-quinone biosynthesis in Leptospira interrogans serovar Bataviae
Subsystem of 312175.13 (emmamglass/PATHGENN), a genome-scale metabolic model of Leptospira interrogans serovar Bataviae. It holds 19 reactions and 34 genes.
The model file names no subsystems; reactions are grouped by the subsystem or pathway that their identifiers have in BiGG, VMH, KEGG or MetaCyc, so a group may be only a fragment of its pathway.
The model names genes by KEGG entries, such as lbj:LBJ_0070. These are probably homologs, not this organism's own genes.

- 2-Octaprenyl-3-methyl-5-hydroxy-6-methoxy-1,4-benzoquinone + S-Adenosyl-L-methionine <=> Ubiquinone-8 + S-Adenosyl-homocysteine + 3 H+ in the cytosol. R05614 (EC 2.1.1.64), encoded by lbj:LBJ_0070 or chel:AL346_11035 or mkc:kam1_547 or fpj:LA02_117 or palg:HFP57_00660 or wfu:AXE80_12400 or lie:LIF_A0072 or trd:THERU_06435 or lkm:EFP84_11230.
- 2-Octaprenyl-6-hydroxyphenol + S-Adenosyl-L-methionine <=> 2-Octaprenyl-6-methoxyphenol + S-Adenosyl-homocysteine + H+ in the cytosol. S-Adenosyl-L-Methionine:3-(All-Trans-Octaprenyl)Benzene-1,2-Diol 2-O-Methyltransferase (EC 2.1.1.222), encoded by lbj:LBJ_0070 or chel:AL346_11035 or mkc:kam1_547 or fpj:LA02_117 or palg:HFP57_00660 or wfu:AXE80_12400 or lie:LIF_A0072 or trd:THERU_06435 or lkm:EFP84_11230.
- 3-Polyprenylcatechol + S-Adenosyl-L-methionine <=> 2-Polyprenyl-6-methoxyphenol + S-Adenosyl-homocysteine + H+ in the cytosol. S-Adenosyl-L-Methionine:3-Polyprenylcatechol 1-O-Methyltransferase; (EC 2.1.1.-, 2.1.1.222), encoded by lbj:LBJ_0070 or chel:AL346_11035 or mkc:kam1_547 or fpj:LA02_117 or palg:HFP57_00660 or wfu:AXE80_12400 or lie:LIF_A0072 or trd:THERU_06435 or lkm:EFP84_11230.
- 2-Polyprenyl-3-methyl-5-hydroxy-6-methoxy-1,4-benzoquinone + S-Adenosyl-L-methionine <=> Q + S-Adenosyl-homocysteine in the cytosol. R08781 (EC 2.1.1.114, 2.1.1.64), encoded by lbj:LBJ_0070 or chel:AL346_11035 or mkc:kam1_547 or fpj:LA02_117 or palg:HFP57_00660 or wfu:AXE80_12400 or lie:LIF_A0072 or trd:THERU_06435 or lkm:EFP84_11230.
- 2-Polyprenyl-6-methoxy-1,4-benzoquinone + S-Adenosyl-L-methionine <=> 2-Polyprenyl-3-methyl-6-methoxy-1,4-benzoquinone + S-Adenosyl-homocysteine + H+ in the cytosol. R08774 (EC 2.1.1.201), encoded by tnp:Tnap_0551 or tsu:Tresu_1685 or lis:LIL_10662 or npp:PP1Y_AT27497 or lil:LB_215 or bsm:BSM4216_2342.
- 2dmmq7 + S-Adenosyl-L-methionine <=> mql7 + S-Adenosyl-homocysteine + H+ in the cytosol. S-Adenosyl-L-Methione:Demethylmenaquinone Methyltransferase (EC 2.1.1.163), encoded by tnp:Tnap_0551 or tsu:Tresu_1685 or lis:LIL_10662 or npp:PP1Y_AT27497 or lil:LB_215 or bsm:BSM4216_2342.
- Demethylmenaquinol + S-Adenosyl-L-methionine <=> Menaquinol + S-Adenosyl-homocysteine + H+ in the cytosol. S-adenosyl-L-methione:demethylmenaquinol methyltransferase (EC 2.1.1.163), encoded by tnp:Tnap_0551 or tsu:Tresu_1685 or lis:LIL_10662 or npp:PP1Y_AT27497 or lil:LB_215 or bsm:BSM4216_2342.
- NADH + H+ + mql7 <=> NAD + Menaquinol in the cytosol. Nadh:Menaquinone Oxidoreductase (EC 1.6.5.2), encoded by pact:CA264_10595 or dat:HRM2_16600.
- 2,3-Epoxymenaquinone + Gla protein + H2O + H+ <=> Gla protein precursor + O2 + CO2 + Menaquinol in the cytosol. peptidyl-glutamate 4-carboxylase (menaquinone-epoxidizing) (EC 4.1.1.90), encoded by gai:IMCC3135_16340.
- Vitamin K1 oxide + H2O + H+ + Gla protein <=> Phytonadiol + O2 + CO2 + Gla protein precursor in the cytosol. Peptidyl-Glutamate 4-Carboxylase (2-Methyl-3-Phytyl-1,4-Naphthoquinone-Epoxidizing) (EC 4.1.1.90), encoded by gai:IMCC3135_16340.
- 2-Polyprenylphenol + CO2 <=> 4-Hydroxy-3-polyprenylbenzoate + H+ in the cytosol. 4-hydroxy-3-polyprenylbenzoate carboxy-lyase (EC 4.1.1.-), encoded by lil:LA_2335 or din:Selin_2041.
- Polyprenyl diphosphate + 4-Hydroxybenzoate <=> PPi + H+ + 4-Hydroxy-3-polyprenylbenzoate in the cytosol. Polyisopentenylpyrolinate:4-hydroxybenzoate nonaprenyltransferase (EC 2.5.1.-, 2.5.1.39), encoded by rau:MC5_02555 or lic:LIC_11610.
- 2-Octaprenyl-6-methoxy-1,4-benzoquinone + S-Adenosyl-L-methionine => 2-Octaprenyl-3-methyl-6-methoxy-1,4-benzoquinone + S-Adenosyl-homocysteine + H+ in the cytosol. rxn03397_c (EC 2.1.1.201), encoded by tnp:Tnap_0551 or tsu:Tresu_1685 or lis:LIL_10662 or npp:PP1Y_AT27497 or lil:LB_215 or bsm:BSM4216_2342.
- Demethylphylloquinone + S-Adenosyl-L-methionine => Vitamin K1 + S-Adenosyl-homocysteine + H+ in the cytosol. rxn04674 (EC 2.1.1.163), encoded by tnp:Tnap_0551 or tsu:Tresu_1685 or lis:LIL_10662 or npp:PP1Y_AT27497 or lil:LB_215 or bsm:BSM4216_2342.
- Dehypoxanthine futalosine => Cyclic de-hypoxanthine futalosine + 2 H+ in the cytosol. R08588 (EC 1.21.-.-), encoded by lil:LA_2706 or ade:Adeh_0371.
- 2-Succinyl-5-enolpyruvyl-6-hydroxy-3-cyclohexene-1-carboxylate => SHCHC + Pyruvate in the cytosol. 5-Enolpyruvoyl-6-Hydroxy-2-Succinylcyclohex-3-Ene-1-Carboxylate Pyruvate-Lyase [(1R,6R)-6-Hydroxy-2-Succinylcyclohexa-2,4-Diene-1-Carboxylate-Forming] (EC 4.2.99.20), encoded by bcoh:BC6307_17615 or meku:HUW50_02925 or cml:BN424_3100.
- 4-Hydroxybenzoyl-CoA + H2O => CoA + H+ + 4-Hydroxybenzoate in the cytosol. 4-Hydroxybenzoyl-CoA hydrolase (EC 3.1.2.23), encoded by lil:LA_3529.
- 4-Hydroxybenzoate + Farnesylfarnesylgeraniol => 3-Octaprenyl-4-hydroxybenzoate + PPi + H+ in the cytosol. All-Trans-Octaprenyl-Diphosphate:4-Hydroxybenzoate 3-Octaprenyltransferase (EC 2.5.1.-, 2.5.1.39), encoded by rau:MC5_02555 or lic:LIC_11610.
- L-Tyrosine + 2-Oxoglutarate <=> p-hydroxyphenylpyruvate + L-Glutamate in the cytosol. Tyrosine Transaminase (EC 2.6.1.1, 2.6.1.5, 2.6.1.57), encoded by lis:LIL_11915 or lis:LIL_11112 or kst:KSMBR1_2855 or lmay:DPV73_15890 or pho:PH0771 or pmut:DPM13_18890.

Genes: lbj:LBJ_0070, chel:AL346_11035, mkc:kam1_547, fpj:LA02_117, palg:HFP57_00660, wfu:AXE80_12400, lie:LIF_A0072, trd:THERU_06435, lkm:EFP84_11230, lil:LA_2335, din:Selin_2041, tnp:Tnap_0551, tsu:Tresu_1685, lis:LIL_10662, npp:PP1Y_AT27497, lil:LB_215, bsm:BSM4216_2342, rau:MC5_02555, lic:LIC_11610, lil:LA_2706, ade:Adeh_0371, bcoh:BC6307_17615, meku:HUW50_02925, cml:BN424_3100, lil:LA_3529, pact:CA264_10595, dat:HRM2_16600, lis:LIL_11915, lis:LIL_11112, kst:KSMBR1_2855, lmay:DPV73_15890, pho:PH0771, pmut:DPM13_18890, gai:IMCC3135_16340